Inositol phosphate metabolism in Clostridium sp HGF2
Subsystem of AGORA2 Clostridium sp HGF2, a genome-scale metabolic model of Clostridium sp HGF2, version 2.01. It holds 4 reactions and 2 genes.

1. Myo-Inositol 1-Phosphatase, EC 3.1.3.25
   H2O + 1D-myo-inositol 1-phosphate(2-) => myo-inositol + phosphate  (cytosol)
   Genes: HMPREF9406_RS13500

2. inositol 2 dehydrogenase, EC 1.1.1.18
   myo-inositol + NAD+ => 2-Inosose + H+ + NADH  (cytosol)
   Genes: HMPREF9406_RS08665

3. Myo-Inositol 3-Phosphatase, EC 3.1.3.25
   H2O + 1D-myo-inositol 3-phosphate(2-) => myo-inositol + phosphate  (cytosol)
   Genes: HMPREF9406_RS13500

4. Myo-Inositol 4-Phosphatase, EC 3.1.3.25
   H2O + 1D-myo-inositol 4-phosphate(2-) => myo-inositol + phosphate  (cytosol)
   Genes: HMPREF9406_RS13500